KBase model GCF_000022065.1: Propanoate metabolism
Organism: Ruminiclostridium cellulolyticum H10
5 reactions and 6 genes.
The model file names no subsystems; reactions are grouped by the subsystem or pathway that their identifiers have in BiGG, VMH, KEGG or MetaCyc, so a group may be only a fragment of its pathway.

reaction | equation | compartment | EC | gene rule | PMID
propanoyl-CoA:formate C-propanoyltransferase | CoA + 2-Oxobutyrate <-> Formate + Propionyl-CoA | cytosol | 2.3.1.-, 2.3.1.54 | CCEL_RS13060 and CCEL_RS11245 | -
propanoyl-CoA:phosphate propanoyltransferase | Phosphate + Propionyl-CoA <-> CoA + Propionyl phosphate | cytosol | 2.3.1.-, 2.3.1.222, 2.3.1.8 | CCEL_RS10805 | -
ATP:propanoate phosphotransferase | ATP + Propionate <-> ADP + Propionyl phosphate | cytosol | 2.7.2.1, 2.7.2.15 | CCEL_RS10800 | -
glycerone-phosphate phosphate-lyase (methylglyoxal-forming) | Glycerone-phosphate -> Phosphate + 2-Oxopropanal | cytosol | 4.2.3.3 | CCEL_RS06995 and CCEL_RS12930 | -
propanoyl-CoA:oxaloacetate C-propanoyltransferase (thioester-hydrolysing, 1-carboxyethyl-forming) | CoA + H+ + 2-Methylcitrate -> H2O + Oxaloacetate + Propionyl-CoA | cytosol | 2.3.3.5, 4.1.3.31 | - | -